One subsystem of 525371.3 (emmamglass/ProbioticsAndWomensHealth), a genome-scale metabolic model of Pseudoroseomonas cervicalis ATCC 49957: 8 reactions and 9 genes.
The model file names no subsystems; reactions are grouped by the subsystem or pathway that their identifiers have in BiGG, VMH, KEGG or MetaCyc, so a group may be only a fragment of its pathway.
Gene identifiers with a prefix, such as srd:SD10_00115, appear to be sequence matches in KEGG and can belong to other species.

- S-(Hydroxymethyl)glutathione + NAD <-> S-Formylglutathione + NADH + H+ in the cytosol. RXN-2962 (EC 1.-.-.-, 1.1.1.284), encoded by srd:SD10_00115 or btrm:SAMEA390648701043.
- H4MPT + L-Serine <-> 5,10-Methylenetetrahydromethanopterin + H2O + Glycine in the cytosol. 5,10-methylenetetrahydromethanopterin:glycine hydroxymethyltransferase (EC 2.1.2.-, 2.1.2.1), encoded by ros:CTJ15_08605.
- CO2 + 3 H+ + Reducedferredoxin <-> CO + H2O + Oxidizedferredoxin in the cytosol. carbon-monoxide,water:ferredoxin oxidoreductase (EC 1.2.7.4), encoded by mig:Metig_1379.
- NADP + Formate -> NADPH + CO2 in the cytosol. Formate dehydrogenase (NADP+) (EC 1.17.1.10, 1.2.1.43), encoded by geb:GM18_3695.
- Coenzyme F420 + ATP + L-Glutamate -> 5-O-({[(2S)-1-{[(1S)-1-carboxylato-4-{[(1S)-1-carboxylato-4-{[(1S)-1,3-dicarboxylatopropyl]amino}-4-oxobutyl]amino}-4-oxobutyl]amino}-1-oxopropan-2-yl]oxy}phosphinato)-1-deoxy-1-(8-hydroxy-2,4-dioxo-2H-pyrimido[4,5-b]quinolin-3-id-10(4H)-yl)-D-ribitol + ADP + Phosphate + H+ in the cytosol. L-glutamate:coenzyme gamma-F420-2 (ADP-forming) (EC 6.3.2.32), encoded by smaz:LH19_12250.
- Glycerone-phosphate + Glyceraldehyde3-phosphate <-> D-fructose-1,6-bisphosphate in the cytosol. Fructose-Bisphosphate Aldolase, Putative (EC 4.1.2.13), encoded by rmuc:FOB66_12695.
- D-fructose-1,6-bisphosphate + H2O <-> Phosphate + D-fructose-6-phosphate in the cytosol. Fructose-1,6-Bisphosphatase, Putative / D-Fructose-1,6-Bisphosphate 1-Phosphohydrolase, Putative / Fbpase, Putative (EC 3.1.3.11), encoded by rgi:RGI145_06970.
- ATP + D-fructose-6-phosphate <-> ADP + H+ + D-fructose-1,6-bisphosphate in the cytosol. Phosphofructokinase (EC 2.7.1.11), encoded by ros:CTJ15_06350.

Genes: srd:SD10_00115, btrm:SAMEA390648701043, ros:CTJ15_08605, rgi:RGI145_06970, ros:CTJ15_06350, mig:Metig_1379, geb:GM18_3695, smaz:LH19_12250, rmuc:FOB66_12695

Subsystem: Methane metabolism